De Novo Triacylglycerol Biosynthesis TG(16:1(9Z)/16:1(9Z)/18:2(9Z,12Z)) (SMP0015980, PW016855)

Organism: Homo sapiens
Category: Metabolic

Summary:
A triglyceride (TG, triacylglycerol, TAG, or triacylglyceride) is an ester derived from glycerol and three fatty acids. Triglycerides are the main constituents of body fat in humans and other animals, as well as vegetable fat. They are also present in the blood to enable the bidirectional transference of adipose fat and blood glucose from the liver, and are a major component of human skin oils. (Wikipedia) De novo biosynthesis of triglycerides is also known as the phosphatidic acid pathway, and it is mainly associated with the liver and adipose tissue. All membrane-localized enzymes are coloured dark green in the image. First, dihydroxyacetone phosphate (or glycerone phosphate) from glycolysis is used by the cytosolic enzyme glycerol-3-phosphate dehydrogenase [NAD(+)] to synthesize sn-glycerol 3-phosphate. Second, the mitochondrial outer membrane enzyme glycerol-3-phosphate acyltransferase esterifies an acyl-group to the sn-1 position of sn-glycerol 3-phosphate to form 1-acyl-sn-glycerol 3-phosphate (lysophosphatidic acid or LPA). The next three steps are localized to the endoplasmic reticulum membrane. The enzyme 1-acyl-sn-glycerol-3-phosphate acyltransferase converts LPA into phosphatidic acid (1,2-diacyl-sn-glycerol 3-phosphate) by esterifying an acyl-group to the sn-2 position of the glycerol backbone. Next, magnesium-dependent phosphatidate phosphatase catalyzes the conversion of phosphatidic acid into diacylglycerol. Last, the enzyme diacylglycerol O-acyltransferase synthesizes triacylglycerol from diacylglycerol and a fatty acyl-CoA.

Proteins:
Glycerol-3-phosphate acyltransferase 1, mitochondrial (GPAM, Q9HCL2); Glycerol-3-phosphate dehydrogenase [NAD(+)], cytoplasmic (GPD1, P21695); 1-acyl-sn-glycerol-3-phosphate acyltransferase alpha (AGPAT1, Q99943); Diacylglycerol O-acyltransferase 1 (DGAT1, O75907); Phosphatidate phosphatase LPIN1 (LPIN1, Q14693)

Metabolites:
Coenzyme A; DG(16:1(9Z)/16:1(9Z)/0:0); Dihydroxyacetone phosphate; Glycerol 3-phosphate; Hydrogen Ion; LPA(16:1(9Z)/0:0); Linoleoyl-CoA; NAD; NADH; PA(16:1(9Z)/16:1(9Z)); Palmitoleyl-CoA; Phosphate; TG(16:1(9Z)/16:1(9Z)/18:2(9Z,12Z))[iso3]; Water

Reactions:
1. NADH + Dihydroxyacetone phosphate + Hydrogen Ion => NAD + Glycerol 3-phosphate; catalyst: Glycerol-3-phosphate dehydrogenase [NAD(+)], cytoplasmic (GPD1)
2. Palmitoleyl-CoA + Glycerol 3-phosphate => Coenzyme A + LPA(16:1(9Z)/0:0); catalyst: Glycerol-3-phosphate acyltransferase 1, mitochondrial (GPAM)
3. LPA(16:1(9Z)/0:0) + Palmitoleyl-CoA => Coenzyme A + PA(16:1(9Z)/16:1(9Z)); catalyst: 1-acyl-sn-glycerol-3-phosphate acyltransferase alpha (AGPAT1)
4. Water + PA(16:1(9Z)/16:1(9Z)) => DG(16:1(9Z)/16:1(9Z)/0:0) + Phosphate; catalyst: Phosphatidate phosphatase LPIN1 (LPIN1)
5. DG(16:1(9Z)/16:1(9Z)/0:0) + Linoleoyl-CoA => Coenzyme A + TG(16:1(9Z)/16:1(9Z)/18:2(9Z,12Z))[iso3]; catalyst: Diacylglycerol O-acyltransferase 1 (DGAT1)

Linked pathways:
Glycolysis via Dihydroxyacetone phosphate

References:
PMID 18238778, PMID 21873652, PMID 16214399, PMID 8944226, PMID 24549054, PMID 7772607, PMID 14702039, PMID 17974005